Organism: Mus musculus
Category: Metabolite Pathway / Metabolic
Propagated by homology from SMP0039828

Summary:
A triglyceride (TG, triacylglycerol, TAG, or triacylglyceride) is an ester derived from glycerol and three fatty acids. Triglycerides are the main constituents of body fat in humans and other animals, as well as vegetable fat. They are also present in the blood to enable the bidirectional transference of adipose fat and blood glucose from the liver, and are a major component of human skin oils (Wikipedia). De novo biosynthesis of triglycerides is also known as the phosphatidic acid pathway, and it is mainly associated with the liver and adipose tissue. All membrane-localized enzymes are coloured dark green in the image. First, dihydroxyacetone phosphate (or glycerone phosphate) from glycolysis is used by the cytosolic enzyme glycerol-3-phosphate dehydrogenase [NAD(+)] to synthesize sn-glycerol 3-phosphate. Second, the mitochondrial outer membrane enzyme glycerol-3-phosphate acyltransferase esterifies an acyl-group to the sn-1 position of sn-glycerol 3-phosphate to form 1-acyl-sn-glycerol 3-phosphate (lysophosphatidic acid or LPA). The next three steps are localized to the endoplasmic reticulum membrane. The enzyme 1-acyl-sn-glycerol-3-phosphate acyltransferase converts LPA into phosphatidic acid (1,2-diacyl-sn-glycerol 3-phosphate) by esterifying an acyl-group to the sn-2 position of the glycerol backbone. Next, magnesium-dependent phosphatidate phosphatase catalyzes the conversion of phosphatidic acid into diacylglycerol. Last, the enzyme diacylglycerol O-acyltransferase synthesizes triacylglycerol from diacylglycerol and a fatty acyl-CoA.

Reactions and transport:
1. NADH + Dihydroxyacetone phosphate + Hydrogen Ion => NAD + Glycerol 3-phosphate; catalyst: Glycerol-3-phosphate dehydrogenase [NAD(+)], cytoplasmic (Gpd1)
2. Isononadecanoyl-CoA + Glycerol 3-phosphate => Coenzyme A + LPA(i-19:0/0:0); catalyst: Glycerol-3-phosphate acyltransferase 1, mitochondrial (Gpam)
3. Transport: LPA(i-19:0/0:0) [Mitochondrial Outer Membrane] => LPA(i-19:0/0:0) [Endoplasmic Reticulum Membrane]
4. Isotetracosanoyl-CoA + LPA(i-19:0/0:0) => Coenzyme A + PA(i-19:0/i-24:0); catalyst: 1-acyl-sn-glycerol-3-phosphate acyltransferase beta (Agpat2)
5. Water + PA(i-19:0/i-24:0) => DG(i-19:0/i-24:0/0:0) + Phosphate; catalyst: Phosphatidate phosphatase LPIN1 (Lpin1)
6. DG(i-19:0/i-24:0/0:0) + Isotetradecanoyl-CoA => Coenzyme A + TG(i-19:0/i-24:0/i-14:0); catalyst: Diacylglycerol O-acyltransferase 1 (Dgat1)

Linked pathways:
Glycolysis via Dihydroxyacetone phosphate

Proteins:
Diacylglycerol O-acyltransferase 1 (Dgat1, Q9Z2A7); Glycerol-3-phosphate acyltransferase 1, mitochondrial (Gpam, Q61586); Phosphatidate phosphatase LPIN1 (Lpin1, Q91ZP3); 1-acyl-sn-glycerol-3-phosphate acyltransferase beta (Agpat2, Q8K3K7); Glycerol-3-phosphate dehydrogenase [NAD(+)], cytoplasmic (Gpd1, P13707)

Metabolites:
Coenzyme A; DG(i-19:0/i-24:0/0:0); Dihydroxyacetone phosphate; Glycerol 3-phosphate; Hydrogen Ion; Isononadecanoyl-CoA; Isotetracosanoyl-CoA; Isotetradecanoyl-CoA; LPA(i-19:0/0:0); NAD; NADH; PA(i-19:0/i-24:0); Phosphate; TG(i-19:0/i-24:0/i-14:0); Water

References:
PMID 8944226, PMID 3027100, PMID 3755721, PMID 3015943, PMID 11792863, PMID 11138012, PMID 16141072

Pathway: De Novo Triacylglycerol Biosynthesis TG(i-19:0/i-24:0/i-14:0) (SMP0103691, PW104731)